Pyruvate metabolism in an organism or community that the file does not name
Subsystem of P. distasonis H1 (complicatedZ/CGP), a genome-scale metabolic model of an organism or community that the file does not name. It holds 9 reactions and 13 genes.
The model file names no subsystems; reactions are grouped by the subsystem or pathway that their identifiers have in BiGG, VMH, KEGG or MetaCyc, so a group may be only a fragment of its pathway.

- Oxaloacetate + H+ -> CO2 + Pyruvate in the cytosol. oxaloacetate carboxy-lyase (pyruvate-forming) (EC 1.1.1.38, 1.1.1.40, 4.1.1.112), encoded by BHIDAHBG_01409.
- NAD + D-Lactate <-> NADH + Pyruvate + H+ in the cytosol. (R)-Lactate:NAD+ oxidoreductase (EC 1.1.1.28), encoded by BHIDAHBG_00454.
- ATP + Phosphate + Pyruvate -> PPi + AMP + Phosphoenolpyruvate + 2 H+ in the cytosol. ATP:pyruvate,phosphate phosphotransferase (EC 2.7.9.1), encoded by BHIDAHBG_00480.
- NAD + D-Lactaldehyde <-> NADH + H+ + 2-Oxopropanal in the cytosol. (R)-Lactaldehyde:NAD+ oxidoreductase (EC 1.1.1.21, 1.1.1.78, 1.1.1.79), encoded by BHIDAHBG_01118 or BHIDAHBG_03477 or BHIDAHBG_01118 or BHIDAHBG_03477.
- (R)-S-Lactoylglutathione <-> GSH + 2-Oxopropanal in the cytosol. (R)-S-Lactoylglutathione methylglyoxal-lyase (isomerizing) (EC 4.4.1.5), encoded by BHIDAHBG_04126 or BHIDAHBG_02089.
- H2O + NAD + L-Lactaldehyde <-> NADH + 2 H+ + L-Lactate in the cytosol. (S)-lactaldehyde:NAD+ oxidoreductase (EC 1.2.1.-, 1.2.1.21, 1.2.1.22), encoded by BHIDAHBG_02550.
- H2O + Acetylphosphate -> Phosphate + Acetate + H+ in the cytosol. Acetyl phosphate phosphohydrolase (EC 3.6.1.7), encoded by BHIDAHBG_02261.
- NADP + L-Malate -> NADPH + CO2 + Pyruvate in the cytosol. (S)-Malate:NADP+ oxidoreductase(oxaloacetate-decarboxylating) (EC 1.1.1.40), encoded by BHIDAHBG_01117.
- Acetyl-CoA + Formate -> CoA + Pyruvate in the cytosol. Acetyl-CoA:formate C-acetyltransferase (EC 2.3.1.54), encoded by BHIDAHBG_03881 or BHIDAHBG_02329 or BHIDAHBG_00677.